# Aminoacyl-tRNA biosynthesis - Pseudarthrobacter sp. So.54
KEGG pathway psso00970
Organism: Pseudarthrobacter sp. So.54 (Prokaryotes > Bacteria > Actinomycetota > Pseudarthrobacter)
Genes are placed on KEGG's reference pathway by orthology. The organism may not use every step.
Only part of this genome's gene assignments is listed here.
Class: Genetic Information Processing > Translation

[Reactions]
L-Asparaginyl-tRNA(Asn) => L-Aspartyl-tRNA(Asn). L-Asparaginyl-tRNA(Asn) + L-Glutamate + Orthophosphate + ADP <=> L-Aspartyl-tRNA(Asn) + L-Glutamine + ATP + H2O (R04212, EC 6.3.5.6). Catalysed by aspartyl-tRNA(Asn)/glutamyl-tRNA(Gln) amidotransferase subunit A: gatA (ACOM2C_18540).
Glutaminyl-tRNA => L-Glutamyl-tRNA(Gln). Glutaminyl-tRNA + L-Glutamate + Orthophosphate + ADP <=> L-Glutamyl-tRNA(Gln) + L-Glutamine + ATP + H2O (R03905, EC 6.3.5.7). Catalysed by aspartyl-tRNA(Asn)/glutamyl-tRNA(Gln) amidotransferase subunit A: gatA.
L-Histidine => L-Histidyl-tRNA(His). ATP + L-Histidine + tRNA(His) <=> AMP + Diphosphate + L-Histidyl-tRNA(His) (R03655, EC 6.1.1.21). Catalysed by histidyl-tRNA synthetase: hisS (ACOM2C_04225).
L-Leucine => L-Leucyl-tRNA. ATP + L-Leucine + tRNA(Leu) <=> AMP + Diphosphate + L-Leucyl-tRNA (R03657, EC 6.1.1.4). Catalysed by leucyl-tRNA synthetase: leuS (ACOM2C_03990).
L-Lysine => L-Lysyl-tRNA. ATP + L-Lysine + tRNA(Lys) <=> AMP + Diphosphate + L-Lysyl-tRNA (R03658, EC 6.1.1.6). Catalysed by lysyl-tRNA synthetase, class II: lysS (ACOM2C_13355).
L-Valine => L-Valyl-tRNA(Val). ATP + L-Valine + tRNA(Val) <=> AMP + Diphosphate + L-Valyl-tRNA(Val) (R03665, EC 6.1.1.9). Catalysed by valyl-tRNA synthetase: valS (ACOM2C_04830).

[Other genes on the map]
ACOM2C_18745: tRNA-Asn [K14220]
ACOM2C_12705: tRNA-Ile [K14227]
